Cardiolipin Biosynthesis CL(16:1(9Z)/16:1(9Z)/14:0/18:1(9Z)) (SMP0669340)

Organism: Escherichia coli (strain SMS-3-5 / SECEC)
Category: Metabolite Pathway / Metabolic
Propagated by homology from SMP0641470

Summary:
Phospholipids are membrane components in E. coli. The major phospholipids of E. coli are phosphatidylethanolamine, phosphatidylglycerol, and cardiolipin. All phospholipids contain sn-glycerol-3-phosphate esterified with fatty acids at the sn-1 and sn-2 positions. The reaction starts from a glycerone phosphate (dihydroxyacetone phosphate) produced in glycolysis. The glycerone phosphate is transformed into an sn-glycerol 3-phosphate (glycerol 3 phosphate) by NADPH-driven glycerol-3-phosphate dehydrogenase. sn-Glycerol 3-phosphate is transformed to a 1-acyl-sn-glycerol 3-phosphate (lysophosphatidic acid). This can be achieved by an sn-glycerol-3-phosphate acyltransferase that interacts either with a long-chain acyl-CoA or with an acyl-[acp]. The 1-acyl-sn-glycerol 3-phosphate is transformed into a 1,2-diacyl-sn-glycerol 3-phosphate (phosphatidic acid) through a 1-acylglycerol-3-phosphate O-acyltransferase. This compound is then converted into a CPD-diacylglycerol through a CTP phosphatidate cytididyltransferase. CPD-diacylglycerol can be transformed either into an L-1-phosphatidylserine or an L-1-phosphatidylglycerol-phosphate through a phosphatidylserine synthase or a phosphatidylglycerophosphate synthase, respectively. The L-1-phosphatidylserine transforms into L-1-phosphatidylethanolamine through a phosphatidylserine decarboxylase. On the other hand, L-1-phosphatidylglycerol-phosphate gets transformed into an L-1-phosphatidyl-glycerol through a phosphatidylglycerophosphatase. These 2 products combine to produce a cardiolipin and an ethanolamine. The L-1 phosphatidyl-glycerol can also interact with cardiolipin synthase resulting in a glycerol and a cardiolipin.

References:
PMID 18708504